One subsystem of Generated by homology with MetaCyc database (JunGeng/Microbiota-D3), a genome-scale metabolic model of Ligilactobacillus salivarius UCC118: 3 reactions and 4 genes.

- NADH + H+ + pyruvate → (R)-lactate + NAD+ in the system. D-lactate dehydrogenase (EC 1.1.1.28), encoded by YP_536776.1.
- acetate + ATP ⇌ acetyl phosphate + ADP in the system. acetate kinase (EC 2.7.2.1), encoded by YP_536005.1 or YP_536211.1.
- acetyl-CoA + phosphate ⇌ acetyl phosphate + CoA in the system. phosphate acetyltransferase;phosphotransacetylase (EC 2.3.1.8), encoded by YP_536042.1.

Genes: YP_536776.1, YP_536005.1, YP_536211.1, YP_536042.1

Subsystem: superpathway of fermentation (Chlamydomonas reinhardtii)